Generated by getModelFromHomology using iCre (pramotec/GSMN_chlamy): Amino sugar and nucleotide sugar metabolism
Organism: an organism or community that the file does not name
10 reactions and 13 genes.

reaction | equation | compartment | EC | gene rule | PMID
UA4E: UDP-L-arabinose 4-epimerase | UDP-D-xylose ⇌ UDP-L-arabinose | cytosol | 5.1.3.5 | g5566.t1 | -
UAD: UDP-L-arabinose degradation | H2O + UDP-L-arabinose → L-Arabinose + H+ + UDP | cytosol | - | - | -
AAPT: ATP:L-arabinose 1-phosphotransferase | L-Arabinose + ATP → beta-L-Arabinose 1-phosphate + ADP + H+ | cytosol | 2.7.1.46 | g5103.t1 | -
UMPU: UTP:UTP-monosaccharide-1-phosphate uridylyltransferase | beta-L-Arabinose 1-phosphate + H+ + UDP → Phosphate + UDP-L-arabinose | cytosol | 2.7.7.37 | g17124.t1 or g17781.t1 or g6622.t1 or g13282.t1 or g7156.t1 | -
UDPGALOR: UDP-D-galactose:NAD+ 6-oxidoreductase | H2O + 2 NAD+ + UDP-galactose → 3 H+ + 2 NADH + UDP-D-galacturonate | cytosol | 1.1.1.- | g8327.t1 | -
ACGAM6PSi: acetyl-CoA:D-glucosamine-6-phosphate N-acetyltransferase | Acetyl-CoA + D-Glucosamine 6-phosphate → N-Acetyl-D-glucosamine 6-phosphate + CoA + H+ | cytosol | - | - | -
ACGAMPM: N-Acetyl-D-glucosamine 1-phosphate 1,6-phosphomutase | N-Acetyl-D-glucosamine 6-phosphate ⇌ N-Acetyl-D-glucosamine 1-phosphate | cytosol | 5.4.2.3 | g10086.t1 | -
UDPACGLP: UTP:N-acetyl-alpha-D-glucosamine-1-phosphate uridylyltransferase | N-Acetyl-D-glucosamine 1-phosphate + H+ + UTP ⇌ Diphosphate + UDP-N-acetyl-D-glucosamine | cytosol | 2.7.7.23 | g17124.t1 or g17781.t1 or g6622.t1 or g13282.t1 or g7156.t1 | -
G6PDA: D-glucosamine-6-phosphate aminohydrolase (ketol isomerizing) | D-Glucosamine 6-phosphate + H2O ⇌ beta-D-Fructose 6-phosphate + Ammonium | cytosol | 3.5.99.6 | g1158.t1 or g17494.t1 | -
GF6PTA: L-glutamine:D-fructose-6-phosphate isomerase (deaminating) | beta-D-Fructose 6-phosphate + L-Glutamine → D-Glucosamine 6-phosphate + L-Glutamate | cytosol | 2.6.1.16 | g12735.t1 or g9745.t1 | -